Sulfur metabolism in Nocardia brasiliensis
Subsystem of 37326.9 (emmamglass/ProbioticsAndWomensHealth), a genome-scale metabolic model of Nocardia brasiliensis. It holds 8 reactions and 31 genes.
The model file names no subsystems; reactions are grouped by the subsystem or pathway that their identifiers have in BiGG, VMH, KEGG or MetaCyc, so a group may be only a fragment of its pathway.
The model names genes by KEGG entries, such as nbr:O3I_015460. These are probably homologs, not this organism's own genes.

1. alkanesulfonate, reduced-FMN:oxygen oxidoreductase, EC 1.14.14.5
   Alkanesulfonate + O2 + FMNH2 ⇌ Sulfite + H2O + FMN + RCHO  (cytosol)
   Genes: nbr:O3I_015460 or ret:RHE_PB00125 or nbr:O3I_025950 or sci:B446_31610 or calo:Cal7507_0667 or gbr:Gbro_3410 or nbr:O3I_040505 or hfr:G5S34_19830 or meti:DK427_08885 or ret:RHE_PB00119 or toq:HCG51_03675 or hadh:FRZ61_01820 or bbt:BBta_4737 or pam:PANA_1376

2. Phosphoadenylyl-Sulfate Reductase (Thioredoxin), EC 1.8.4.8
   3-phosphoadenylylsulfate + trdrd ⇌ Adenosine 3-5-bisphosphate + H+ + Sulfite + trdox  (cytosol)
   Genes: pyn:PNA2_0784 or nbr:O3I_009515

3. thiosulfate:cyanide sulfurtranserase, EC 2.8.1.1
   HCN + H2S2O3 ⇌ Thiocyanate + H+ + Sulfite  (cytosol)
   Genes: nbr:O3I_005785 or noz:DMB37_26700 or nbr:O3I_003320 or noz:DMB37_26900 or bri:FDF13_08965 or rop:ROP_30000

4. Sulfite:ferricytochrome-c oxidoreductase, EC 1.8.2.1
   H2O + Sulfite + 2 Cytochrome c3+ ⇌ Sulfate + 3 H+ + 2 Cytochrome c2+  (cytosol)
   Genes: scya:EJ357_02505 or kqi:F1D05_28535 or mets:DK389_30385

5. Sulfite Reductase (Ferredoxin), EC 1.8.7.1
   6 H+ + Sulfite + 6 Reducedferredoxin ⇌ 3 H2O + H2S + 6 Oxidizedferredoxin  (cytosol)
   Genes: nbr:O3I_009520

6. Sulfite oxidase, EC 1.8.3.1
   H2O + O2 + Sulfite → H2O2 + Sulfate + H+  (cytosol)
   Genes: mphy:MCBMB27_05462

7. dimethyl sulfide:menaquinone oxidoreductase, EC 1.8.5.3
   Methyl sulfide + H2O + mql7 ⇌ DMSO + Menaquinol  (cytosol)
   Genes: pvg:CRN77_12660 or hab:SG26_16945

8. 3'-Phospho-5'-Adenylyl Sulfate 3'-Phosphohydrolase, EC 3.1.3.7
   H2O + 3-phosphoadenylylsulfate → Phosphate + APS  (cytosol)
   Genes: nbr:O3I_030975 or nbr:O3I_030525